Path2Models BMID000000141699: Riboflavin metabolism
Organism: Nocardia farcinica (strain IFM 10152)
11 reactions and 10 genes.
The model assigns no subsystems; reactions are grouped by the KEGG pathway of their KEGG reaction, so a group may be only a fragment of its pathway. Arrows are two-way because the pipeline did not curate directions.

1. ATP:FMN adenylyltransferase (MNXR55426_i), EC 2.7.7.2
   H(+) + ATP + flavin mononucleotide ⇌ diphosphate(3-) + FAD  (intracellular)
   Genes: NFA_RS19430 [nfa38900]

2. GTP 7,8-8,9-dihydrolase (diphosphate-forming) (MNXR2835_i), EC 3.5.4.25
   3 H2O + GTP ⇌ 2 H(+) + diphosphate(3-) + formate + 2,5-diamino-4-hydroxy-6-(5-phosphonatoribosylamino)pyrimidine(3-)  (intracellular)
   Genes: NFA_RS17970 [nfa36000]

3. D-ribulose 5-phosphate formate-lyase (L-3,4-dihydroxybutan-2-one 4-phosphate-forming) (MNXR55201_i), EC 4.1.99.12
   H(+) + 1-deoxy-L-glycero-tetrulose 4-phosphate + formate ⇌ D-ribulose 5-phosphate(2-)  (intracellular)
   Genes: NFA_RS17970 [nfa36000]

4. ATP:riboflavin 5'-phosphotransferase (MNXR55877_i), EC 2.7.1.26
   H(+) + flavin mononucleotide + ADP ⇌ riboflavin + ATP  (intracellular)
   Genes: NFA_RS19430 [nfa38900]

5. 6,7-Dimethyl-8-(1-D-ribityl)lumazine:6,7-dimethyl-8-(1-D-ribityl)lumazine 2,3-butanediyltransferase (MNXR4584_i), EC 2.5.1.9
   H(+) + riboflavin + 5-amino-6-(D-ribitylamino)uracil ⇌ H(+) + 2 6,7-dimethyl-8-(1-D-ribityl)lumazine  (intracellular)
   Genes: NFA_RS17975 [nfa36010]

6. 5-amino-6-(D-ribitylamino)uracil butanedionetransferase (MNXR55878_i), EC 2.5.1.78, 2.5.1.9
   H(+) + 6,7-dimethyl-8-(1-D-ribityl)lumazine + 2 H2O + phosphate ⇌ H(+) + 1-deoxy-L-glycero-tetrulose 4-phosphate + 5-amino-6-(D-ribitylamino)uracil  (intracellular)
   Genes: NFA_RS08395 [nfa16640] or ribH [nfa35990]

7. CTP:riboflavin 5'-phosphotransferase (MNXR57281_i), EC 2.7.1.161
   H(+) + CDP + flavin mononucleotide ⇌ riboflavin + CTP(3-)  (intracellular)
   Genes: NFA_RS19430 [nfa38900]

8. 5-amino-6-(5-phosphoribitylamino)uracil:NADP+ 1'-oxidoreductase (MNXR745_i), EC 1.1.1.193
   H(+) + 5-amino-6-(5-phospho-D-ribosylamino)uracil + NADPH ⇌ 5-amino-6-(5-phospho-D-ribitylamino)uracil + NADP(+)  (intracellular)
   Genes: NFA_RS32780 [nfa33100] or NFA_RS18635 [nfa37320] or NFA_RS32610 [nfa780]

9. FMNH2:NADP+ oxidoreductase (MNXR55424_i), EC 1.5.1.-, 1.5.1.29, 1.5.1.38, 1.5.1.39
   2 H(+) + flavin mononucleotide + NADPH ⇌ FMNH2 + NADP(+)  (intracellular)
   Genes: NFA_RS11790 [nfa23490]

10. R09083 (MNXR18583_i), EC 1.14.99.40
   5,6-dimethylbenzimidazole + H2O + D-erythrose 4-phosphate(2-) ⇌ FMNH2 + dioxygen  (intracellular)
   Genes: bluB [nfa46050]

11. FMNH2:NAD+ oxidoreductase (MNXR55427_i), EC 1.5.1.-, 1.5.1.29, 1.5.1.39, 1.5.1.41, 1.5.1.42
   2 H(+) + NADH(2-) + flavin mononucleotide ⇌ FMNH2 + NAD(+)  (intracellular)
   Genes: NFA_RS11790 [nfa23490]

Genes: NFA_RS17970, NFA_RS19430, NFA_RS32780, NFA_RS18635, NFA_RS32610, NFA_RS08395, ribH, NFA_RS17975, NFA_RS11790, bluB